Cardiolipin Biosynthesis CL(10:0/18:0/20:0/20:0) (PW005658)

Organism: Saccharomyces cerevisiae S288C
Source: YMDB

Proteins
Probable 1-acyl-sn-glycerol-3-phosphate acyltransferase (SLC1, YDL052C, P33333); Glycerol-3-phosphate O-acyltransferase 1 (GPT1, YBL011W, P32784); Glycerol-3-phosphate O-acyltransferase 2 (GPT2, YKR067W, P36148); Lysophospholipid acyltransferase (ALE1, YOR175C, Q08548); CDP-diacylglycerol--glycerol-3-phosphate 3-phosphatidyltransferase (PGS1, YCL004W, P25578); Phosphatidate cytidylyltransferase (CDS1, YBR029C, P38221); Cardiolipin synthase (CRD1, YDL142C, Q07560); Lipase 5 (TGL5, YOR081C, Q12043); Lipase 4 (TGL4, YKR089C, P36165); Phosphatidylglycerophosphatase GEP4, mitochondrial (GEP4, YHR100C, P38812); Taz1p (N1NWI7); Cld1p (N1P9W4); Mitochondrial distribution and morphology protein 35 (MDM35, YKL053C-A, O60200); Mitochondrial distribution and morphology protein 10 (MDM10, YAL010C, P18409); Maintenance of mitochondrial morphology protein 1 (MMM1, YLL006W, P41800); Mitochondrial distribution and morphology protein 34 (MDM34, YGL219C, P53083); Phosphatidate cytidylyltransferase, mitochondrial (TAM41, YGR046W, P53230); Protein UPS1, mitochondrial (UPS1, YLR193C, Q05776); Lysophosphatidic acid:oleoyl-CoA acyltransferase 1 (LOA1, YPR139C, Q06508); Mitochondrial distribution and morphology protein 12 (MDM12, YOL009C, Q92328)

Metabolites
Coenzyme A; Glycerol 3-phosphate; Pyrophosphate; LPA(16:0/0:0); Cytidine triphosphate; Palmityl-CoA; Dihydroxyacetone phosphate; Cytidine monophosphate; NADPH; NADP; hexadec-2-enoyl-CoA; palmitoyl-CoA; hydron; water; phosphate; PA(16:0/16:1(9Z)); CL(10:0/18:0/20:0/20:0); 1-MLCL(0:0/10:0/18:0/20:0); 2-MLCL(10:0/18:0/20:0/0:0); CDP-DG(10:0/18:0); CDP-DG(20:0/20:0); PA(10:0/18:0); PGP(16:0/16:0); PG(16:0/16:0); Glycerone phosphate

Reactions of these enzymes among the pathway's metabolites
1. PA(10:0/18:0) + Hydrogen Ion + Cytidine triphosphate => Pyrophosphate + CDP-DG(10:0/18:0); enzyme: Phosphatidate cytidylyltransferase (CDS1), Phosphatidate cytidylyltransferase, mitochondrial (TAM41)
2. CDP-DG(10:0/18:0) + Glycerol 3-phosphate => PGP(16:0/16:0) + Hydrogen Ion + Cytidine monophosphate; enzyme: CDP-diacylglycerol--glycerol-3-phosphate 3-phosphatidyltransferase (PGS1)
3. PGP(16:0/16:0) + water => phosphate + PG(16:0/16:0); enzyme: Phosphatidylglycerophosphatase GEP4, mitochondrial (GEP4)
4. PG(16:0/16:0) + CDP-DG(20:0/20:0) => Cytidine monophosphate + Hydrogen Ion + CL(10:0/18:0/20:0/20:0); enzyme: Cardiolipin synthase (CRD1)
5. CL(10:0/18:0/20:0/20:0) => 1-MLCL(0:0/10:0/18:0/20:0); enzyme: Cld1p (N1P9W4)
6. 2-MLCL(10:0/18:0/20:0/0:0) => CL(10:0/18:0/20:0/20:0); enzyme: Taz1p (N1NWI7)